Lysine metabolism in an organism or community that the file does not name
Subsystem of iHQW-TK (6) (AlCenme1/SM-GSMM-H.walsbyi), a genome-scale metabolic model of an organism or community that the file does not name. It holds 5 reactions and 1 gene.
The model file names no subsystems; reactions are grouped by the subsystem or pathway that their identifiers have in BiGG, VMH, KEGG or MetaCyc, so a group may be only a fragment of its pathway.

1. 5-aminopentanoate:2-oxoglutarate aminotransferase (APTNAT), EC 2.6.1.48
   5-Aminopentanoate + 2-Oxoglutarate <-> L-Glutamate + 5-Oxopentanoate  (cytosol)

2. Glutarate-semialdehyde:NAD+ oxidoreductase (OXPTNDH), EC 1.2.1.20
   H2O + NAD+ + 5-Oxopentanoate <-> Glutarate + 2 H+ + NADH  (cytosol)

3. Glutaryl-CoA synthetase (GLCOAS), EC 6.2.1.6
   ATP + CoA + Glutarate -> ADP + Glutaryl-CoA mitochondria + Phosphate  (cytosol)
   Genes: WP_011572076.1

4. Glutaryl-CoA dehydrogenase (citosol) (GLUTCOADHc), EC 1.3.8.6, 1.3.99.7
   FAD + Glutaryl-CoA mitochondria + H+ -> Crotonoyl-CoA + CO2 + FADH2  (cytosol)

5. Lysine racemase (LYSRC), EC 5.1.1.5, 5.1.1.9
   L-Lysine <-> D-Lysine  (cytosol)